One subsystem of reconA (resendislab/Modeling_Heterogeneity_Cancer_Metabolism_MICOM), a genome-scale metabolic model of Homo sapiens: 28 reactions and 3 genes.

reaction | equation | compartment | EC | gene rule | PMID
fatty acid intracellular transport | arachidonoyl-CoA(4-) [cytoplasm] <-> arachidonoyl-CoA(4-) [peroxisome] | several | - | - | -
CO2 peroxisomal transport | CO2 [cytoplasm] <-> CO2 [peroxisome] | several | - | - | -
coenzyme A transport, peroxisomal | coenzyme A(4-) [cytoplasm] <-> coenzyme A(4-) [peroxisome] | several | - | - | -
carnitine-propcarnitine carrier, peroxisomal | (R)-carnitine [cytoplasm] + O-propanoylcarnitine [peroxisome] -> (R)-carnitine [peroxisome] + O-propanoylcarnitine [cytoplasm] | several | - | - | -
carnitine-acetylcarnitine carrier, peroxisomal | (R)-carnitine [cytoplasm] + O-acetyl-L-carnitine [peroxisome] -> O-acetyl-L-carnitine [cytoplasm] + (R)-carnitine [peroxisome] | several | - | CRAT | -
lipid, flip-flop intracellular transport | 2-trans,6-trans-farnesyl diphosphate(3-) [peroxisome] <-> 2-trans,6-trans-farnesyl diphosphate(3-) [endoplasmic reticulum] | several | - | - | 12840657, 14713247, 12121718
glyoxylate transport, peroxisomal | glyoxylate [cytoplasm] <-> glyoxylate [peroxisome] | several | - | - | 15240345
glycolate transport into peroxisome | glycolate [cytoplasm] -> glycolate [peroxisome] | several | - | - | 15240345
glycine passive transport to peroxisome | glycine [cytoplasm] <-> glycine [peroxisome] | several | - | - | 15240345
hydrogen peroxide peroxisomal transport via diffusion | hydrogen peroxide [cytoplasm] <-> hydrogen peroxide [peroxisome] | several | - | - | 2989289
H2O transport, peroxisomal | H2O [cytoplasm] <-> H2O [peroxisome] | several | - | - | -
hydroxypyruate transport, peroxisomal | 3-hydroxypyruvate [cytoplasm] <-> 3-hydroxypyruvate [peroxisome] | several | - | - | 12185464
H transporter, peroxisome | H+ [cytoplasm] <-> H+ [peroxisome] | several | - | - | -
Isopentenyl diphosphate transport (peroxisome) | isopentenyl diphosphate(3-) [peroxisome] <-> isopentenyl diphosphate(3-) [cytoplasm] | several | 5.3.3.2 | - | 11111079
NADPH transporter, peroxisome | NADPH(4-) [cytoplasm] -> NADPH(4-) [peroxisome] | several | - | - | 10521434
NADP transporter, peroxisome | NADP(3-) [peroxisome] -> NADP(3-) [cytoplasm] | several | - | - | 10521434
ammonia peroxisomal transport | ammonium [cytoplasm] <-> ammonium [peroxisome] | several | - | - | -
O2  transport, peroxisomal | dioxygen [cytoplasm] <-> dioxygen [peroxisome] | several | - | - | -
fatty acid intracellular transport | octanoyl-CoA(4-) [cytoplasm] <-> octanoyl-CoA(4-) [peroxisome] | several | - | - | -
oxalate transport out of peroxisome | oxalate(2-) [peroxisome] -> oxalate(2-) [cytoplasm] | several | - | - | 15240345
Phosphate transporter, peroxisome | phosphate [cytoplasm] <-> phosphate [peroxisome] | several | - | - | -
Diphosphate transporter, peroxisome | diphosphate(3-) [cytoplasm] <-> diphosphate(3-) [peroxisome] | several | - | - | -
L-serine transport, peroxisomal | L-serine [cytoplasm] <-> L-serine [peroxisome] | several | - | - | 10347152
MCT 1 Transport reaction | (R)-mevalonate [cytoplasm] <-> (R)-mevalonate [peroxisome] | several | - | SLC16A1 | 17180682
Facilitated diffusion | (R)-carnitine [cytoplasm] + C20:4 carnitine [endoplasmic reticulum] <-> C20:4 carnitine [cytoplasm] + (R)-carnitine [endoplasmic reticulum] | several | - | - | 14598172, 1735445, 18406340, 1988962, 2351134, 2355017, 6361812, 7892212, 8132483
Mitochondrial Carrier (MC) TCDB:2.A.29.7.2 | 2-oxoglutarate(2-) [cytoplasm] + isocitrate(3-) [mitochondrion] <-> 2-oxoglutarate(2-) [mitochondrion] + isocitrate(3-) [cytoplasm] | several | - | SLC25A1 | 14598172, 16919238, 17173541, 18406340, 8132483
Postulated transport reaction | propionyl-CoA(4-) [cytoplasm] <-> propionyl-CoA(4-) [peroxisome] | several | 6.2.1.3 | - | 8584017
Lactate transport | (S)-lactate [peroxisome] -> (S)-lactate [cytoplasm] | several | - | - | -

Genes: CRAT, SLC16A1, SLC25A1

Subsystem: Transport, peroxisomal